One subsystem of mbry_add_from_modelseed_3 (xinlia/BuildGEM), a genome-scale metabolic model of Methylocystis bryophila: 20 reactions.
The model file names no subsystems; reactions are grouped by the subsystem or pathway that their identifiers have in BiGG, VMH, KEGG or MetaCyc, so a group may be only a fragment of its pathway.

reaction | equation | compartment | EC | gene rule | PMID
L-Isoleucine:tRNA(Ile) ligase (AMP-forming) | tRNA(Ile) + ATP + L-Isoleucine -> L-Isoleucyl-tRNA(Ile) + PPi + AMP + H+ | cytosol | 6.1.1.5 | - | -
L-Histidine:tRNA(His) ligase (AMP-forming) | tRNA(His) + ATP + L-Histidine -> L-Histidyl-tRNA(His) + PPi + AMP + H+ | cytosol | 6.1.1.21 | - | -
L-Phenylalanine:tRNA(Ala) ligase (AMP-forming) | tRNA(Phe) + ATP + L-Phenylalanine -> L-Phenylalanyl-tRNA(Phe) + PPi + AMP + H+ | cytosol | 6.1.1.20 | - | -
L-Arginine:tRNA(Arg) ligase (AMP-forming) | tRNA(Arg) + ATP + L-Arginine -> L-Arginyl-tRNA + PPi + AMP + H+ | cytosol | 6.1.1.19 | - | -
L-Cysteine:tRNA(Cys) ligase (AMP-forming) | tRNA(Cys) + ATP + L-Cysteine -> L-Cysteinyl-tRNA(Cys) + PPi + AMP + H+ | cytosol | 6.1.1.16 | - | -
Glycine:tRNA(Gly) ligase (AMP-forming) | tRNA(Gly) + ATP + Glycine -> Glycyl-tRNA(Gly) + PPi + AMP + H+ | cytosol | 6.1.1.14 | - | -
L-Aspartate:tRNA(Asp) ligase (AMP-forming) | tRNA(Asp) + ATP + L-Aspartate -> L-Aspartyl-tRNA(Asp) + PPi + AMP + H+ | cytosol | 6.1.1.12, 6.1.1.23 | - | -
L-Serine:tRNA(Ser) ligase (AMP-forming) | tRNA(Ser) + ATP + L-Serine -> L-Seryl-tRNA(Ser) + PPi + AMP + 2 H+ | cytosol | 6.1.1.11 | - | -
L-Methionine:tRNAMet ligase (AMP-forming) | ATP + L-Methionine + tRNA(Met) -> PPi + AMP + H+ + L-Methionyl-tRNA | cytosol | 6.1.1.10 | - | -
L-Valine:tRNAVal ligase (AMP-forming) | tRNA(Val) + ATP + L-Valine -> L-Valyl-tRNA(Val) + PPi + AMP + H+ | cytosol | 6.1.1.9 | - | -
L-Alanine:tRNA(Ala) ligase (AMP-forming) | ATP + L-Alanine + tRNA(Ala) -> PPi + AMP + H+ + L-Alanyl-tRNA | cytosol | 6.1.1.7 | - | -
L-Lysine:tRNALys ligase (AMP-forming) | tRNA(Lys) + ATP + L-Lysine -> L-Lysyl-tRNA + PPi + AMP | cytosol | 6.1.1.6 | - | -
L-Leucine:tRNA(Leu) ligase (AMP-forming) | tRNA(Leu) + ATP + L-Leucine -> L-Leucyl-tRNA + PPi + AMP + H+ | cytosol | 6.1.1.4 | - | -
L-Threonine:tRNA(Thr) ligase (AMP-forming) | tRNA(Thr) + ATP + L-Threonine -> L-Threonyl-tRNA(Thr) + PPi + AMP + 2 H+ | cytosol | 6.1.1.3 | - | -
L-Tryptophan -tRNA(Trp) ligase (AMP-forming) | tRNA(Trp) + ATP + L-Tryptophan -> L-Tryptophanyl-tRNA(Trp) + PPi + AMP + H+ | cytosol | 6.1.1.2 | - | -
L-Tyrosine:tRNA(Tyr) ligase (AMP-forming) | tRNA(Tyr) + ATP + L-Tyrosine -> L-Tyrosyl-tRNA(Tyr) + PPi + AMP + H+ | cytosol | 6.1.1.1 | - | -
L-Proline:tRNA(Pro) ligase (AMP-forming) | tRNA(Pro) + ATP + L-Proline -> L-Prolyl-tRNA(Pro) + PPi + AMP + 2 H+ | cytosol | 6.1.1.15 | - | -
L-serine:tRNASec ligase (AMP-forming) | tRNA(Sec) + ATP + L-Serine -> L-Seryl-tRNA(Sec) + PPi + AMP | cytosol | 6.1.1.11 | - | -
Glu-tRNA(Gln):L-glutamine amido-ligase(ADP-forming) | Glu-tRNA(Gln) + H2O + ATP + L-Glutamine -> Gln-tRNA(Gln) + ADP + Phosphate + L-Glutamate + H+ | cytosol | 6.3.5.7 | - | -
Asp-tRNA(Asn):L-glutamine amido-ligase (ADP-forming) | Asn-tRNA(Asn) + ADP + Phosphate + L-Glutamate + 2 H+ -> Asp-tRNA(Asn) + H2O + ATP + L-Glutamine | cytosol | 6.3.5.6 | - | -

Subsystem: Aminoacyl-tRNA biosynthesis